1262944.0 (lanl/friendlyNets): glycine biosynthesis II
Organism: Roseburia sp. CAG:303
3 reactions.
The model file names no subsystems; reactions are grouped by the subsystem or pathway that their identifiers have in BiGG, VMH, KEGG or MetaCyc, so a group may be only a fragment of its pathway.

- DIHYDROLIPOYL-GCVH + NAD => PROTEIN-LIPOYLLYSINE + NADH + H+ in the cytosol. RXN-8629 (EC 1.8.1.4), no gene assigned.
- Glycine + H+ + PROTEIN-LIPOYLLYSINE => CO2 + AMINOMETHYLDIHYDROLIPOYL-GCVH in the cytosol. glycine:H-protein-lipoyllysine oxidoreductase (decarboxylating, acceptor-amino-methylating) (EC 1.4.4.2), no gene assigned.
- AMINOMETHYLDIHYDROLIPOYL-GCVH + Tetrahydrofolate => NH3 + 5-10-Methylenetetrahydrofolate + DIHYDROLIPOYL-GCVH in the cytosol. [protein]-8-S-aminomethyldihydrolipoyllysine:tetrahydrofolate aminomethyltransferase (ammonia-forming) (EC 2.1.2.10), no gene assigned.